One subsystem of Bacteroides sp. 20_3 (Tharos-ux/miscoto_tp), a genome-scale metabolic model of Parabacteroides sp. 20_3: 9 reactions and 7 genes.

1. L,L-diaminopimelate aminotransferase, EC 2.6.1.83
   LL-2,6-Diaminoheptanedioate + 2-Oxoglutarate <=> H+ + H2O + 2,3,4,5-Tetrahydrodipicolinate + L-glutamate(1-)  (cytosol)
   Genes: 469591.4.peg.1262

2. succinyldiaminopimelate transaminase, EC 2.6.1.17
   2-Oxoglutarate + N-Succinyl-LL-2,6-diaminoheptanedioate <=> L-glutamate(1-) + N-Succinyl-2-L-amino-6-oxoheptanedioate  (cytosol)
   Genes: 469591.4.peg.3492

3. 6-Amino-2-oxohexanoate cyclation
   6-amino-2-oxohexanoic acid <=> H2O + 1-piperideine-2-carboxylate  (cytosol)

4. diaminopimelate epimerase, EC 5.1.1.7
   LL-2,6-Diaminoheptanedioate <=> meso-2,6-Diaminoheptanedioate  (cytosol)
   Genes: 469591.4.peg.1263

5. diaminopimelate decarboxylase, EC 4.1.1.20
   H+ + meso-2,6-Diaminoheptanedioate => CO2 + L-lysinium(1+)  (cytosol)
   Genes: 469591.4.peg.3893

6. Lysine 2,3-aminomutase (EC 5.4.3.2)
   L-lysinium(1+) <=> (3S)-3,6-Diaminohexanoate  (cytosol)
   Genes: 0000000.0.peg.3181

7. dihydrodipicolinate synthase, EC 4.3.3.7
   pyruvate + L-Aspartate 4-semialdehyde => H+ + 2 H2O + 2,3-Dihydrodipicolinate  (cytosol)
   Genes: 469591.4.peg.2991

8. dihydrodipicolinate reductase (NADPH), EC 1.3.1.26
   H+ + NADPH + 2,3-Dihydrodipicolinate => NADP+ + 2,3,4,5-Tetrahydrodipicolinate  (cytosol)
   Genes: 469591.4.peg.1044

9. L-2-Amino-6-oxopimelate conversion to 2,3,4,5-Tetrahydrodipicolinate (spontaneous)
   L-2-Amino-6-oxopimelate => H+ + H2O + 2,3,4,5-Tetrahydrodipicolinate  (cytosol)

Genes: 469591.4.peg.1262, 469591.4.peg.3893, 469591.4.peg.1263, 469591.4.peg.1044, 469591.4.peg.2991, 0000000.0.peg.3181, 469591.4.peg.3492

Subsystem: Lysine metabolism